Cardiolipin Biosynthesis CL(i-13:0/i-18:0/i-20:0/i-17:0) (SMP0059117, PW060056)

Organism: Homo sapiens
Category: Disease

Description:
Cardiolipin (CL) is an important component of the inner mitochondrial membrane where it constitutes about 20% of the total lipid composition. It is essential for the optimal function of numerous enzymes that are involved in mitochondrial energy metabolism. (Wikipedia) Cardiolipin biosynthesis occurs mainly in the mitochondria, but there also exists an alternative synthesis route for CDP-diacylglycerol that takes place in the endoplasmic reticulum. This second route may supplement this pathway. All membrane-localized enzymes are coloured dark green in the image. First, dihydroxyacetone phosphate (or glycerone phosphate) from glycolysis is used by the cytosolic enzyme glycerol-3-phosphate dehydrogenase [NAD(+)] to synthesize sn-glycerol 3-phosphate. Second, the mitochondrial outer membrane enzyme glycerol-3-phosphate acyltransferase esterifies an acyl-group to the sn-1 position of sn-glycerol 3-phosphate to form 1-acyl-sn-glycerol 3-phosphate (lysophosphatidic acid or LPA). Third, the enzyme 1-acyl-sn-glycerol-3-phosphate acyltransferase converts LPA into phosphatidic acid (PA or 1,2-diacyl-sn-glycerol 3-phosphate) by esterifying an acyl-group to the sn-2 position of the glycerol backbone. PA is then transferred to the inner mitochondrial membrane to continue cardiolipin synthesis. Fourth, magnesium-dependent phosphatidate cytidylyltransferase catalyzes the conversion of PA into CDP-diacylglycerol. Fifth, CDP-diacylglycerol--glycerol-3-phosphate 3-phosphatidyltransferase synthesizes phosphatidylglycerophosphate (PGP). Sixth, phosphatidylglycerophosphatase and protein-tyrosine phosphatase dephosphorylates PGP to form phosphatidylglycerol (PG). Last, cardiolipin synthase catalyzes the synthesis of cardiolipin by transferring a phosphatidyl group from a second CDP-diacylglycerol to PG. It requires a divalent metal cation cofactor. Newly synthesized cardiolipins undergo remodeling, a process carried out by the enzyme tafazzin. A mutated tafazzin gene disrupts this post-synthetic remodeling and causes Barth syndrome (BTHS), an X-linked human disease (PMID: 16973164). BTHS patients seem to lack acyl specificity and consequently, many potential cardiolipin species can exist (PMID: 16226238).

Steps:
1. NADH + Dihydroxyacetone phosphate + Hydrogen Ion => NAD + Glycerol 3-phosphate; catalysed by Glycerol-3-phosphate dehydrogenase [NAD(+)], cytoplasmic (GPD1)
2. Isotridecanoyl-CoA + Glycerol 3-phosphate => Coenzyme A + LPA(i-13:0/0:0); catalysed by Glycerol-3-phosphate acyltransferase 1, mitochondrial (GPAM)
3. LPA(i-13:0/0:0) + Isooctadecanoyl-CoA => Coenzyme A + PA(i-13:0/i-18:0); catalysed by 1-acyl-sn-glycerol-3-phosphate acyltransferase epsilon (AGPAT5)
4. Cytidine triphosphate + PA(i-13:0/i-18:0) => CDP-DG(i-13:0/i-18:0) + Pyrophosphate; catalysed by Phosphatidate cytidylyltransferase 2 (CDS2); EC 2.7.7.41
5. CDP-DG(i-13:0/i-18:0) + Glycerol 3-phosphate => Cytidine monophosphate + PGP(i-13:0/i-18:0); catalysed by CDP-diacylglycerol--glycerol-3-phosphate 3-phosphatidyltransferase, mitochondrial (PGS1); EC 2.7.8.5
6. PGP(i-13:0/i-18:0) + Water => PG(i-13:0/i-18:0) + Phosphate; catalysed by Phosphatidylglycerophosphatase and protein-tyrosine phosphatase 1 (PTPMT1)
7. PG(i-13:0/i-18:0) + CDP-DG(i-20:0/i-17:0) => Cytidine monophosphate + CL(i-13:0/i-18:0/i-20:0/i-17:0); catalysed by Cardiolipin synthase (CRLS1)

Linked pathways:
Glycolysis via Dihydroxyacetone phosphate

Proteins:
Phosphatidate cytidylyltransferase 2 (CDS2, O95674); Cardiolipin synthase (CRLS1, Q9UJA2); CDP-diacylglycerol--glycerol-3-phosphate 3-phosphatidyltransferase, mitochondrial (PGS1, Q32NB8); Glycerol-3-phosphate acyltransferase 1, mitochondrial (GPAM, Q9HCL2); Glycerol-3-phosphate dehydrogenase [NAD(+)], cytoplasmic (GPD1, P21695); Phosphatidylglycerophosphatase and protein-tyrosine phosphatase 1 (PTPMT1, Q8WUK0); 1-acyl-sn-glycerol-3-phosphate acyltransferase epsilon (AGPAT5, Q9NUQ2)

Metabolites:
CDP-DG(i-13:0/i-18:0); CDP-DG(i-20:0/i-17:0); CL(i-13:0/i-18:0/i-20:0/i-17:0); Coenzyme A; Cytidine monophosphate; Cytidine triphosphate; Dihydroxyacetone phosphate; Glycerol 3-phosphate; Hydrogen Ion; Isooctadecanoyl-CoA; Isotridecanoyl-CoA; LPA(i-13:0/0:0); NAD; NADH; PA(i-13:0/i-18:0); PG(i-13:0/i-18:0); PGP(i-13:0/i-18:0); Phosphate; Pyrophosphate; Water

References:
PMID 16678169, PMID 21173190, PMID 22409430, PMID 18238778, PMID 16460752, PMID 24549054, PMID 7772607, PMID 14702039, PMID 17974005